One subsystem of CC (cumbof/muODE), a genome-scale metabolic model of an organism or community that the file does not name: 39 reactions and 10 genes.

1. Ethanol:NAD+ oxidoreductase, EC 1.1.1.1
   NAD + Ethanol ⇌ H+ + NADH + Acetaldehyde  (cytosol)
   Genes: CP102277_1_1057 or CP102277_1_1377 or CP102277_1_2149

2. Glycerol:NAD+ oxidoreductase, EC 1.1.1.21
   NAD + Glycerol ⇌ H+ + NADH + D-Glyceraldehyde  (cytosol)
   Genes: CP102277_1_1057 or CP102277_1_1377 or CP102277_1_2033 or CP102277_1_2149 or CP102277_1_2220

3. Retinol:NAD+ oxidoreductase, EC 1.1.1.1
   NAD + Retinol ⇌ H+ + NADH + Retinal  (cytosol)
   Genes: CP102277_1_1057 or CP102277_1_1377 or CP102277_1_2149

4. (R)-Mevalonate:NAD+ oxidoreductase, EC 1.1.1.1
   NADH + Mevaldate → NAD + Mevalonic acid  (cytosol)
   Genes: CP102277_1_1057 or CP102277_1_1377 or CP102277_1_2149

5. Propane-1,3-diol:NAD+ 1-oxidoreductase, EC 1.1.1.1
   H+ + NADH + Propanal ⇌ NAD + Optal  (cytosol)
   Genes: CP102277_1_1057 or CP102277_1_1377 or CP102277_1_2149

6. Phenylethylalcohol:NAD+ oxidoreductase, EC 1.1.1.1
   NAD + 2-phenylethanol ⇌ H+ + NADH + alpha-Tolualdehyde  (cytosol)
   Genes: CP102277_1_1057 or CP102277_1_1377 or CP102277_1_2149

7. 4-Hydroxyphenylethanol:NAD+ oxidoreductase, EC 1.1.1.1
   NAD + Tyrosol ⇌ H+ + NADH + 4-Hydroxyphenylacetaldehyde  (cytosol)
   Genes: CP102277_1_1057 or CP102277_1_1377 or CP102277_1_2149

8. rxn03282, EC 1.1.1.1
   NAD + 5beta-Cholestane-3alpha,7alpha,26-triol ⇌ H+ + NADH + 3alpha,7alpha-Dihydroxy-5beta-cholestan-26-al  (cytosol)
   Genes: CP102277_1_1057 or CP102277_1_1377 or CP102277_1_2149

9. 3,4-Dihydroxyphenylethyleneglycol:NAD+ oxidoreductase, EC 1.1.1.1
   NAD + 3,4-Dihydroxyphenylethyleneglycol ⇌ H+ + NADH + 3,4-Dihydroxymandelaldehyde  (cytosol)
   Genes: CP102277_1_1057 or CP102277_1_1377 or CP102277_1_2149

10. 3-Methylbutanol:NAD(P) oxidoreductase, EC 1.1.1.1
   NAD + Isoamyl alcohol ⇌ H+ + NADH + 3-Methylbutanal  (cytosol)
   Genes: CP102277_1_1057 or CP102277_1_1377 or CP102277_1_2149

11. 1-hydroxymethylnaphthalene:NAD+ oxidoreductase, EC 1.1.1.1
   NAD + 1-Naphthalenemethanol ⇌ H+ + NADH + 1-Naphthaldehyde  (cytosol)
   Genes: CP102277_1_1057 or CP102277_1_1377 or CP102277_1_2149

12. (2-naphthyl)methanol:NAD+ oxidoreductase, EC 1.1.1.1
   NAD + (2-Naphthyl)methanol ⇌ H+ + NADH + 2-Naphthaldehyde  (cytosol)
   Genes: CP102277_1_1057 or CP102277_1_1377 or CP102277_1_2149

13. Trichloroethanol:NAD+ oxidoreductase, EC 1.1.1.1
   H+ + NADH + Chloral hydrate → H2O + NAD + Trichloroethanol  (cytosol)
   Genes: CP102277_1_1057 or CP102277_1_1377 or CP102277_1_2149

14. alcophosphamide:NAD+ oxidoreductase, EC 1.1.1.1
   H+ + NADH + Aldophosphamide ⇌ NAD + Alcophosphamide  (cytosol)
   Genes: CP102277_1_1057 or CP102277_1_1377 or CP102277_1_2149

15. 2-phenyl-1,3-propanediol monocarbamate:NAD+ oxidoreductase, EC 1.1.1.1
   NAD + 2-Phenyl-1,3-propanediol monocarbamate ⇌ H+ + NADH + 3-Carbamoyl-2-phenylpropionaldehyde  (cytosol)
   Genes: CP102277_1_1057 or CP102277_1_1377 or CP102277_1_2149

16. 4-hydroxy-5-phenyltetrahydro-1,3-oxazin-2-one:NAD+ oxidoreductase, EC 1.1.1.1
   NAD + 4-Hydroxy-5-phenyltetrahydro-1,3-oxazin-2-one ⇌ H+ + NADH + 5-Phenyl-1,3-oxazinane-2,4-dione  (cytosol)
   Genes: CP102277_1_1057 or CP102277_1_1377 or CP102277_1_2149

17. 3-Methyl-2-oxobutanoate decarboxylase, EC 4.1.1.72
   CO2 + 2-methylpropanal → H+ + 3-Methyl-2-oxobutanoate  (cytosol)

18. aldehyde dehydrogenase (isobutyl alcohol, NAD), EC 1.1.1.1
   H+ + NADH + 2-methylpropanal → NAD + Isobutyl alcohol  (cytosol)
   Genes: CP102277_1_1057 or CP102277_1_1377 or CP102277_1_2149

19. trans-3-Chloro-2-propene-1-ol:NAD+ oxidoreductase, EC 1.1.1.1
   NAD + trans-3-Chloro-2-propene-1-ol ⇌ H+ + NADH + 3-Chloroallyl aldehyde  (cytosol)
   Genes: CP102277_1_1057 or CP102277_1_1377 or CP102277_1_2149

20. cis-3-Chloro-2-propene-1-ol:NAD+ oxidoreductase, EC 1.1.1.1
   NAD + cis-3-Chloro-2-propene-1-ol ⇌ H+ + NADH + cis-3-Chloroallyl aldehyde  (cytosol)
   Genes: CP102277_1_1057 or CP102277_1_1377 or CP102277_1_2149

21. (R)-2,3-Dihydroxy-3-methylbutanoate:NADP+ oxidoreductase (isomerizing), EC 1.1.1.86
   NADP + (2R)-2,3-dihydroxy-3-methylbutanoate ⇌ H+ + NADPH + (2S)-2-hydroxy-2-methyl-3-oxobutanoate  (cytosol)
   Genes: CP102277_1_1161

22. (S)-2-Acetolactate pyruvate-lyase (carboxylating), EC 2.2.1.6
   TPP + (2S)-2-hydroxy-2-methyl-3-oxobutanoate ⇌ Pyruvate + 2-Hydroxyethyl-ThPP  (cytosol)
   Genes: CP102277_1_1042 or CP102277_1_1962

23. pyruvate:pyruvate acetaldehydetransferase (decarboxylating), EC 2.2.1.6
   H+ + 2 Pyruvate → CO2 + ALCTT  (cytosol)
   Genes: CP102277_1_1042 or CP102277_1_1962

24. 2-Acetolactate pyruvate-lyase (carboxylating), EC 2.2.1.6
   ALCTT + TPP ⇌ Pyruvate + 2-Hydroxyethyl-ThPP  (cytosol)
   Genes: CP102277_1_1042 or CP102277_1_1962

25. pyruvate:thiamin diphosphate acetaldehydetransferase (decarboxylating), EC 2.2.1.6
   H+ + Pyruvate + TPP → CO2 + 2-Hydroxyethyl-ThPP  (cytosol)
   Genes: CP102277_1_1042 or CP102277_1_1962

26. (S)-2-Aceto-2-hydroxybutanoate pyruvate-lyase (carboxylating), EC 2.2.1.6
   2-Hydroxyethyl-ThPP + 2-Oxobutyrate ⇌ TPP + 2-Aceto-2-hydroxybutanoate  (cytosol)
   Genes: CP102277_1_1042 or CP102277_1_1962

27. (S)-2-Aceto-2-hydroxybutanoate:NADP+ oxidoreductase (isomerizing), EC 1.1.1.86
   2-Aceto-2-hydroxybutanoate ⇌ (R)-3-Hydroxy-3-methyl-2-oxopentanoate  (cytosol)
   Genes: CP102277_1_1161

28. (R)-2,3-Dihydroxy-3-methylpentanoate:NADP+ oxidoreductase (isomerizing), EC 1.1.1.86
   NADP + 2,3-Dihydroxy-3-methylvalerate ⇌ H+ + NADPH + (R)-3-Hydroxy-3-methyl-2-oxopentanoate  (cytosol)
   Genes: CP102277_1_1161

29. ketol-acid reductoisomerase (2-Acetolactate), EC 1.1.1.86
   H+ + NADPH + 2-Aceto-2-hydroxybutanoate ⇌ NADP + 2,3-Dihydroxy-3-methylvalerate  (cytosol)
   Genes: CP102277_1_1161

30. (R)-2,3-Dihydroxy-3-methylpentanoate hydro-lyase, EC 4.2.1.9
   2,3-Dihydroxy-3-methylvalerate → H2O + 3MOP  (cytosol)
   Genes: CP102277_1_1963 or CP102277_1_2859

31. (3S)-3-Methyl-2-oxopentanoate carboxy-lyase, EC 4.1.1.72
   H+ + 3MOP → CO2 + 2-Methylbutanal  (cytosol)

32. dihydroxy-acid dehydratase (2,3-dihydroxy-3-methylpentanoate), EC 4.2.1.9
   2,3-Dihydroxy-3-methylvalerate → H2O + (R)-2-Oxo-3-methylpentanoate  (cytosol)
   Genes: CP102277_1_1963 or CP102277_1_2859

33. pyruvate:2-oxobutanoate acetaldehydetransferase (decarboxylating), EC 2.2.1.6
   H+ + Pyruvate + 2-Oxobutyrate → CO2 + 2-Aceto-2-hydroxybutanoate  (cytosol)
   Genes: CP102277_1_1042 or CP102277_1_1962

34. pyruvate:pyruvate acetaldehydetransferase (decarboxylating), EC 2.2.1.6
   H+ + 2 Pyruvate → CO2 + (2S)-2-hydroxy-2-methyl-3-oxobutanoate  (cytosol)
   Genes: CP102277_1_1042 or CP102277_1_1962

35. (S)-2-Acetolactate methylmutase, EC 1.1.1.86
   (2S)-2-hydroxy-2-methyl-3-oxobutanoate ⇌ 2-Oxo-3-hydroxyisovalerate  (cytosol)
   Genes: CP102277_1_1161

36. (R)-2,3-Dihydroxy-3-methylbutanoate:NADP+ oxidoreductase (isomerizing), EC 1.1.1.86
   NADP + 2,3-Dihydroxy-isovalerate ⇌ H+ + NADPH + 2-Oxo-3-hydroxyisovalerate  (cytosol)
   Genes: CP102277_1_1161

37. 2,3-Dihydroxy-3-methylbutanoate:NADP+ oxidoreductase (isomerizing), EC 1.1.1.86
   H+ + ALCTT + NADPH → NADP + 2,3-Dihydroxy-isovalerate  (cytosol)
   Genes: CP102277_1_1161

38. 2,3-Dihydroxy-3-methylbutanoate hydro-lyase, EC 4.2.1.9
   2,3-Dihydroxy-isovalerate → H2O + 3-Methyl-2-oxobutanoate  (cytosol)
   Genes: CP102277_1_1963 or CP102277_1_2859

39. (R)-2,3-Dihydroxy-3-methylbutanoate hydro-lyase, EC 4.2.1.9
   (2R)-2,3-dihydroxy-3-methylbutanoate → H2O + 3-Methyl-2-oxobutanoate  (cytosol)
   Genes: CP102277_1_1963 or CP102277_1_2859

Genes: CP102277_1_1042, CP102277_1_1962, CP102277_1_1057, CP102277_1_1377, CP102277_1_2149, CP102277_1_2033, CP102277_1_2220, CP102277_1_1963, CP102277_1_2859, CP102277_1_1161

Subsystem: pyruvate fermentation to isobutanol (engineered)